One subsystem of AGORA2 Lactococcus lactis subsp lactis KF147, a genome-scale metabolic model of Lactococcus lactis subsp lactis KF147, version 2.01: 11 reactions and 10 genes.
Reactions are grouped by the subsystem they have in other AGORA2 strains.

- ATP + 5-Phospho-alpha-D-ribose 1-diphosphate -> Diphosphate + 1-(5-Phosphoribosyl)-ATP in the cytoplasm. ATP phosphoribosyltransferase (EC 2.4.2.17), encoded by 684738.3.1266_2.peg or 684738.3.1267_1.peg. MetaNetX MNXR68424.
- H2O + 1-(5-Phosphoribosyl)-ATP -> H+ + Diphosphate + 1-(5-Phosphoribosyl)-AMP in the cytoplasm. phosphoribosyl-ATP pyrophosphatase (EC 3.6.1.31), encoded by 684738.3.1275_5_4.peg. MetaNetX MNXR4426.
- H2O + 1-(5-Phosphoribosyl)-AMP -> 1-(5-Phosphoribosyl)-5-[(5-phosphoribosylamino)methylideneamino]imidazole-4-carboxamide in the cytoplasm. phosphoribosyl-AMP cyclohydrolase (EC 3.5.4.19), encoded by 684738.3.1275_5_4.peg. MetaNetX MNXR4424.
- 1-(5-Phosphoribosyl)-5-[(5-phosphoribosylamino)methylideneamino]imidazole-4-carboxamide <-> 5-[(5-phospho-1-deoxyribulos-1-ylamino)methylideneamino]-1-(5-phosphoribosyl)imidazole-4-carboxamide in the cytoplasm. 1-(5-phosphoribosyl)-5-[(5-phosphoribosylamino)methylideneamino)imidazole-4-carboxamide isomerase (EC 5.3.1.16), encoded by 684738.3.1273_6.peg. MetaNetX MNXR4439.
- L-glutamine + 5-[(5-phospho-1-deoxyribulos-1-ylamino)methylideneamino]-1-(5-phosphoribosyl)imidazole-4-carboxamide -> 5-Amino-1-(5-Phospho-D-ribosyl)imidazole-4-carboxamide + D-erythro-1-(Imidazol-4-yl)glycerol 3-phosphate + L-glutamate + H+ in the cytoplasm. Imidazole-glycerol-3-phosphate synthase (EC 2.4.2.-), encoded by 684738.3.1272_7.peg. MetaNetX MNXR31741.
- D-erythro-1-(Imidazol-4-yl)glycerol 3-phosphate -> H2O + 3-(Imidazol-4-yl)-2-oxopropyl phosphate in the cytoplasm. imidazoleglycerol-phosphate dehydratase (EC 4.2.1.19), encoded by 684738.3.1270_8.peg. MetaNetX MNXR3090.
- 2-Oxoglutarate + L-Histidinol phosphate <-> L-glutamate + 3-(Imidazol-4-yl)-2-oxopropyl phosphate in the cytoplasm. Histidinol-phosphate aminotransferase (EC 2.6.1.9), encoded by 684738.3.1265_9.peg. MetaNetX MNXR31722.
- H2O + L-Histidinol phosphate -> L-Histidinol + phosphate in the cytoplasm. histidinol-phosphatase (EC 3.1.3.15), encoded by 684738.3.1276_11.peg. MetaNetX MNXR2969.
- H2O + L-Histidinol + 2 NAD+ -> 3 H+ + L-histidine + 2 NADH in the cytoplasm. histidinol dehydrogenase (EC 1.1.1.23), encoded by 684738.3.1268_15.peg. MetaNetX MNXR2968.
- L-Histidinol + NAD+ <-> H+ + L-Histidinal + NADH in the cytoplasm. L-histidinol:NAD+ oxidoreductase, encoded by LLKF_RS06320. MetaNetX MNXR58251.
- H2O + L-Histidinal + NAD+ -> 2 H+ + L-histidine + NADH in the cytoplasm. L-histidinal:NAD+ oxidoreductase, encoded by LLKF_RS06320. MetaNetX MNXR59227.

Subsystem: Histidine metabolism